# Cardiolipin Biosynthesis CL(i-12:0/a-21:0/a-17:0/a-13:0) (SMP0050468, PW051376)

Organism: Homo sapiens
Category: Disease

## Summary
Cardiolipin (CL) is an important component of the inner mitochondrial membrane where it constitutes about 20% of the total lipid composition. It is essential for the optimal function of numerous enzymes that are involved in mitochondrial energy metabolism. (Wikipedia) Cardiolipin biosynthesis occurs mainly in the mitochondria, but there also exists an alternative synthesis route for CDP-diacylglycerol that takes place in the endoplasmic reticulum. This second route may supplement this pathway. All membrane-localized enzymes are coloured dark green in the image. First, dihydroxyacetone phosphate (or glycerone phosphate) from glycolysis is used by the cytosolic enzyme glycerol-3-phosphate dehydrogenase [NAD(+)] to synthesize sn-glycerol 3-phosphate. Second, the mitochondrial outer membrane enzyme glycerol-3-phosphate acyltransferase esterifies an acyl-group to the sn-1 position of sn-glycerol 3-phosphate to form 1-acyl-sn-glycerol 3-phosphate (lysophosphatidic acid or LPA). Third, the enzyme 1-acyl-sn-glycerol-3-phosphate acyltransferase converts LPA into phosphatidic acid (PA or 1,2-diacyl-sn-glycerol 3-phosphate) by esterifying an acyl-group to the sn-2 position of the glycerol backbone. PA is then transferred to the inner mitochondrial membrane to continue cardiolipin synthesis. Fourth, magnesium-dependent phosphatidate cytidylyltransferase catalyzes the conversion of PA into CDP-diacylglycerol. Fifth, CDP-diacylglycerol--glycerol-3-phosphate 3-phosphatidyltransferase synthesizes phosphatidylglycerophosphate (PGP). Sixth, phosphatidylglycerophosphatase and protein-tyrosine phosphatase dephosphorylates PGP to form phosphatidylglycerol (PG). Last, cardiolipin synthase catalyzes the synthesis of cardiolipin by transferring a phosphatidyl group from a second CDP-diacylglycerol to PG. It requires a divalent metal cation cofactor. Newly synthesized cardiolipins undergo remodeling, a process carried out by the enzyme tafazzin. A mutated tafazzin gene disrupts this post-synthetic remodeling and causes Barth syndrome (BTHS), an X-linked human disease (PMID: 16973164). BTHS patients seem to lack acyl specificity and consequently, many potential cardiolipin species can exist (PMID: 16226238).

## Proteins
Phosphatidate cytidylyltransferase 2 (CDS2, O95674); Cardiolipin synthase (CRLS1, Q9UJA2); CDP-diacylglycerol--glycerol-3-phosphate 3-phosphatidyltransferase, mitochondrial (PGS1, Q32NB8); Glycerol-3-phosphate acyltransferase 1, mitochondrial (GPAM, Q9HCL2); Glycerol-3-phosphate dehydrogenase [NAD(+)], cytoplasmic (GPD1, P21695); Phosphatidylglycerophosphatase and protein-tyrosine phosphatase 1 (PTPMT1, Q8WUK0); 1-acyl-sn-glycerol-3-phosphate acyltransferase epsilon (AGPAT5, Q9NUQ2)

## Metabolites
Anteisoheneicosanoyl-CoA; CDP-DG(a-17:0/a-13:0); CDP-DG(i-12:0/a-21:0); CL(i-12:0/a-21:0/a-17:0/a-13:0); Coenzyme A; Cytidine monophosphate; Cytidine triphosphate; Dihydroxyacetone phosphate; Glycerol 3-phosphate; Hydrogen Ion; Isododecanoyl-CoA; LPA(i-12:0/0:0); NAD; NADH; PA(i-12:0/a-21:0); PG(i-12:0/a-21:0); PGP(i-12:0/a-21:0); Phosphate; Pyrophosphate; Water

## Reactions and transport
1. NADH + Dihydroxyacetone phosphate + Hydrogen Ion => NAD + Glycerol 3-phosphate; catalysed by Glycerol-3-phosphate dehydrogenase [NAD(+)], cytoplasmic (GPD1)
2. Isododecanoyl-CoA + Glycerol 3-phosphate => Coenzyme A + LPA(i-12:0/0:0); catalysed by Glycerol-3-phosphate acyltransferase 1, mitochondrial (GPAM)
3. LPA(i-12:0/0:0) + Anteisoheneicosanoyl-CoA => Coenzyme A + PA(i-12:0/a-21:0); catalysed by 1-acyl-sn-glycerol-3-phosphate acyltransferase epsilon (AGPAT5)
4. Cytidine triphosphate + PA(i-12:0/a-21:0) => CDP-DG(i-12:0/a-21:0) + Pyrophosphate; catalysed by Phosphatidate cytidylyltransferase 2 (CDS2); EC 2.7.7.41
5. CDP-DG(i-12:0/a-21:0) + Glycerol 3-phosphate => Cytidine monophosphate + PGP(i-12:0/a-21:0); catalysed by CDP-diacylglycerol--glycerol-3-phosphate 3-phosphatidyltransferase, mitochondrial (PGS1); EC 2.7.8.5
6. Water + PGP(i-12:0/a-21:0) => Phosphate + PG(i-12:0/a-21:0); catalysed by Phosphatidylglycerophosphatase and protein-tyrosine phosphatase 1 (PTPMT1)
7. CDP-DG(a-17:0/a-13:0) + PG(i-12:0/a-21:0) => Cytidine monophosphate + CL(i-12:0/a-21:0/a-17:0/a-13:0); catalysed by Cardiolipin synthase (CRLS1)

## Linked pathways
Glycolysis via Dihydroxyacetone phosphate

## References
PMID 16678169, PMID 21173190, PMID 22409430, PMID 18238778, PMID 16460752, PMID 24549054, PMID 7772607, PMID 14702039, PMID 17974005